LNT-DEGRADATION in an organism or community that the file does not name
Subsystem of filtered-Reactions.tbl (DriesClose/Validation-PaRMMoSaHN), a genome-scale metabolic model of an organism or community that the file does not name. It holds 10 reactions and 2 genes.

reaction | equation | compartment | EC | gene rule | PMID
rxn05598_c0: ATP phosphohydrolase (disaccharide-importing) | H2O [cytosol] + ATP [cytosol] + LACT [extracellular space] -> Phosphate [cytosol] + H+ [cytosol] + ADP [cytosol] + LACT [cytosol] | several | 3.6.3.18 | EABAIN_02315 | -
rxn00816_c0: Lactose galactohydrolase | H2O + LACT -> D-Glucose + Galactose | cytosol | 3.2.1.108 | EABAIN_11015 | -
rxn15230_c0: Lactose galactohydrolase | H2O + LACT -> Galactose + ALPHA-D-GLUCOSE | cytosol | 3.2.1.108 | EABAIN_11015 | -
rxn15582_c0: Lactose galactohydrolase | H2O + LACT -> beta D-Galactose + ALPHA-D-GLUCOSE | cytosol | 3.2.1.108 | EABAIN_11015 | -
rxn05608_c0: ATP phosphohydrolase (disaccharide-importing) | H2O [cytosol] + ATP [cytosol] + Amylotriose [extracellular space] -> Phosphate [cytosol] + H+ [cytosol] + ADP [cytosol] + Amylotriose [cytosol] | several | 3.6.3.18, 7.5.2.2 | EABAIN_02315 | -
rxn10833_c0: ATP phosphohydrolase (disaccharide-importing) | H2O [cytosol] + ATP [cytosol] + Maltoheptaose [extracellular space] -> Phosphate [cytosol] + H+ [cytosol] + ADP [cytosol] + Maltoheptaose [cytosol] | several | 3.6.3.18 | EABAIN_02315 | -
rxn10839_c0: ATP phosphohydrolase (disaccharide-importing) | H2O [cytosol] + ATP [cytosol] + TRHL [extracellular space] -> Phosphate [cytosol] + H+ [cytosol] + ADP [cytosol] + TRHL [cytosol] | several | 3.6.3.18 | EABAIN_02315 | -
rxn15136_c0: Lactose galactohydrolase | H2O + beta-Lactose -> beta-D-Glucose + beta D-Galactose | cytosol | 3.2.1.108 | EABAIN_11015 | -
rxn18552_c0: ATP phosphohydrolase (disaccharide-importing) | H2O [cytosol] + ATP [cytosol] + Stachyose [extracellular space] -> Phosphate [cytosol] + H+ [cytosol] + ADP [cytosol] + Stachyose [cytosol] | several | 3.6.3.18 | EABAIN_02315 | -
rxn90009_c0: Lacto-N-biose ABC transporter | H2O [cytosol] + ATP [cytosol] + Lacto-N-biose [extracellular space] -> Phosphate [cytosol] + H+ [cytosol] + ADP [cytosol] + Lacto-N-biose [cytosol] | several | 3.6.3.18, 7.5.2.2 | EABAIN_02315 | -